AGORA2 Escherichia coli O111 H8 str CFSAN001632: Vitamin B2 metabolism
Organism: Escherichia coli O111 H8 str CFSAN001632
14 reactions and 13 genes.

reaction | equation | compartment | EC | gene rule | PMID
DB4PS: 3,4-Dihydroxy-2-butanone-4-phosphate synthase | D-ribulose 5-phosphate(2-) -> 3,4-dihydroxy-2-butanone 4-phosphate + Formate + H+ | cytosol | 4.1.99.12 | 1232154.3.1449_6.peg | -
RBFSa: riboflavin synthase | 4-(1-D-Ribitylamino)-5-aminouracil + 3,4-dihydroxy-2-butanone 4-phosphate -> 6,7-Dimethyl-8-(1-D-ribityl)lumazine + 2 H2O + phosphate | cytosol | 2.5.1.9 | 1232154.3.373_8.peg | -
RBFSb: riboflavin synthase | 2 6,7-Dimethyl-8-(1-D-ribityl)lumazine -> 4-(1-D-Ribitylamino)-5-aminouracil + Riboflavin | cytosol | 2.5.1.9 | 1232154.3.2707_10.peg | -
RBFK: Riboflavin Kinase | ATP + Riboflavin -> ADP + FMN + H+ | cytosol | 2.7.1.26 | 1232154.3.5261_19_17.peg | -
FMNAT: FMN Adenylyltransferase | ATP + FMN + H+ -> FAD + Diphosphate | cytosol | 2.7.7.2 | 1232154.3.5261_19_17.peg | -
FMNRx: FMN reductase | FMN + H+ + NADH -> Reduced FMN + NAD+ | cytosol | 1.5.1.29 | CFSAN001632_RS20220 | -
DHPPDA2: diaminohydroxyphosphoribosylaminopryrimidine deaminase (25drapp) | 2,5-Diamino-6-(ribosylamino)-4-(3H)-pyrimidinone 5-phosphate + H2O + H+ -> 5-Amino-6-(5-phosphoribosylamino)uracil + Ammonium | cytosol | 3.5.4.26 | 1232154.3.372_2_5.peg | -
APRAUR: 5-amino-6-(5-phosphoribosylamino)uracil reductase | 5-Amino-6-(5-phosphoribosylamino)uracil + H+ + NADPH -> 5-Amino-6-(5-phosphoribitylamino)uracil + NADP+ | cytosol | 1.1.1.193 | 1232154.3.372_2_5.peg | -
PMDPHT: pyrimidine phosphatase | 5-Amino-6-(5-phosphoribitylamino)uracil + H2O -> 4-(1-D-Ribitylamino)-5-aminouracil + phosphate | cytosol | 3.1.3.- | - | -
FERO: Ferroxidase | 4 Fe2+ + 4 H+ + O2 -> 4 Fe3+ + 2 H2O | cytosol | 1.16.3.1 | CFSAN001632_RS19605 | -
GTPCII: GTP cyclohydrolase II | GTP + 3 H2O -> 2,5-Diamino-6-hydroxy-4-(5-phosphoribosylamino)-pyrimidine + Formate + 2 H+ + Diphosphate | cytosol | 3.5.4.25 | 1232154.3.2258.peg | -
DHPPDA: diaminohydroxyphosphoribosylaminopyrimidine deaminase | 2,5-Diamino-6-hydroxy-4-(5-phosphoribosylamino)-pyrimidine + H2O + H+ -> 5-Amino-6-(5-phosphoribosylamino)uracil + Ammonium | cytosol | 3.5.4.26 | CFSAN001632_RS23935 and CFSAN001632_RS23935 | -
GTPDPK: GTP diphosphokinase | ATP + GTP -> AMP + Guanosine 3-diphosphate 5-triphosphate + H+ | cytosol | 2.7.6.5 | CFSAN001632_RS07225 or CFSAN001632_RS05665 | -
NTD5_a: 5-Nucleotidase (dTMP) | H2O + NMN -> phosphate + N-Ribosylnicotinamide | cytosol | 3.1.3.35, 3.1.3.5, 3.1.3.89 | CFSAN001632_RS17195 or CFSAN001632_RS06590 | -

Genes: 1232154.3.372_2_5.peg, 1232154.3.1449_6.peg, CFSAN001632_RS23935, CFSAN001632_RS19605, 1232154.3.5261_19_17.peg, CFSAN001632_RS20220, 1232154.3.2258.peg, CFSAN001632_RS07225, CFSAN001632_RS05665, CFSAN001632_RS17195, CFSAN001632_RS06590, 1232154.3.373_8.peg, 1232154.3.2707_10.peg